Tyrosine metabolism in Enterococcus faecalis TX0645
Subsystem of AGORA2 Enterococcus faecalis TX0645, a genome-scale metabolic model of Enterococcus faecalis TX0645, version 2.01. It holds 7 reactions and 13 genes.

1. 3, 4-Dihydroxyphenylethyleneglycol:NAD+ Oxidoreductase (34DHOXPEGOX), EC 1.1.1.1
   3,4-Dihydroxymandelaldehyde + H+ + NADH <-> 3,4-Dihydroxyphenylethyleneglycol + NAD+  (cytosol)
   Genes: WP_002380965.1 or HMPREF9513_RS18280 or HMPREF9513_RS06400 or WP_002409953.1

2. 3-Hydroxy-L-Tyrosine Carboxy-Lyase (3HLYTCL), EC 4.1.1.28
   L-dopa + H+ -> CO2 + Dopamine  (cytosol)
   Genes: 749510.3.792.peg

3. prephenate dehydrogenase (PPND), EC 1.3.1.12
   NAD+ + Prephenate -> 3-(4-hydroxyphenyl)pyruvate + CO2 + NADH  (cytosol)
   Genes: 749510.3.2888_15.peg

4. Tyrosine Transaminase (TYRTA), EC 2.6.1.1, 2.6.1.5, 2.6.1.57, 2.6.1.9
   2-Oxoglutarate + L-tyrosine <-> 3-(4-hydroxyphenyl)pyruvate + L-glutamate  (cytosol)
   Genes: 749510.3.1779_21.peg or 749510.3.2529_21.peg or 749510.3.497_21.peg

5. PrephenateNADP+ oxidoreductase(decarboxylating) (PPND2), EC 1.3.1.13
   NADP+ + Prephenate -> 3-(4-hydroxyphenyl)pyruvate + CO2 + NADPH  (cytosol)
   Genes: HMPREF9513_RS18640 or WP_002389318.1

6. ATP:[protein]-L-tyrosine O-phosphotransferase (receptor-type) (PTPT)
   ATP + H+ + Protein tyrosine <-> Protein Tyrosine Phosphate + ADP  (cytosol)
   Genes: WP_002388830.1 or WP_002393338.1

7. L-Tyrosine Carboxy-Lyase (TYRCBOX), EC 4.1.1.25, 4.1.1.28
   H+ + L-tyrosine -> CO2 + Tyramine  (cytosol)
   Genes: 749510.3.792.peg